Gut microbiome atlas model msp_0285: Phenylalanine, tyrosine and tryptophan biosynthesis
Organism: [Clostridium] sp. CAG:217 / Clostridiales bacterium CIM:MAG 317 1 (metagenomic species pangenome msp_0285)
18 reactions.
The model file names no subsystems; reactions are grouped by the subsystem or pathway that their identifiers have in BiGG, VMH, KEGG or MetaCyc, so a group may be only a fragment of its pathway.

1. L-Serine hydro-lyase (adding indoleglycerol-phosphate), EC 4.2.1.20
   L-Serine + indol => H2O + L-Tryptophan  (cytosol)

2. L-Arogenate hydro-lyase (decarboxylating), EC 4.2.1.51, 4.2.1.91
   H+ + Pretyrosine => H2O + CO2 + L-Phenylalanine  (cytosol)

3. Phosphoenolpyruvate:D-erythrose-4-phosphate, EC 2.5.1.54, 4.1.2.15
   H2O + Phosphoenolpyruvate + D-Erythrose4-phosphate => Phosphate + H+ + DAHP  (cytosol)

4. 2-Dehydro-3-deoxy-D-arabino-heptonate 7-phosphate phosphate-lyase, EC 4.2.3.4, 4.6.1.3
   DAHP => Phosphate + H+ + 5-Dehydroquinate  (cytosol)

5. 3-Dehydroquinate hydro-lyase, EC 4.2.1.10
   5-Dehydroquinate => H2O + 3-Dehydroshikimate  (cytosol)

6. Shikimate:NADP+ 5-oxidoreductase, EC 1.1.1.25, 1.1.1.282
   NADP + Shikimate <=> NADPH + H+ + 3-Dehydroshikimate  (cytosol)

7. (1S,2R)-1-C-(indol-3-yl)glycerol 3-phosphate, EC 4.1.2.8, 4.2.1.20
   Glyceraldehyde3-phosphate + indol => Indoleglycerol phosphate  (cytosol)

8. ATP:shikimate 3-phosphotransferase, EC 2.7.1.71
   ATP + Shikimate => ADP + 3-phosphoshikimate  (cytosol)

9. Phosphoenolpyruvate:3-phosphoshikimate, EC 2.5.1.19
   Phosphoenolpyruvate + 3-phosphoshikimate <=> Phosphate + H+ + 5-O--1-Carboxyvinyl-3-phosphoshikimate  (cytosol)

10. 5-O-(1-Carboxyvinyl)-3-phosphoshikimate phosphate-lyase, EC 4.2.3.5
   5-O--1-Carboxyvinyl-3-phosphoshikimate => Phosphate + H+ + Chorismate  (cytosol)

11. Chorismate pyruvate-lyase (amino-accepting), EC 4.1.3.27
   NH3 + Chorismate => H2O + Pyruvate + H+ + Anthranilate  (cytosol)

12. N-(5-Phospho-D-ribosyl)anthranilate:pyrophosphate, EC 2.4.2.18
   Anthranilate + PRPP => PPi + N-5-phosphoribosyl-anthranilate  (cytosol)

13. N-(5-Phospho-beta-D-ribosyl)anthranilate ketol-isomerase, EC 5.3.1.24
   N-5-phosphoribosyl-anthranilate <=> 1-(2-carboxyphenylamino)-1-deoxyribulose 5-phosphate  (cytosol)

14. 1-(2-Carboxyphenylamino)-1-deoxy-D-ribulose-5-phosphate, EC 4.1.1.48
   H+ + 1-(2-carboxyphenylamino)-1-deoxyribulose 5-phosphate => H2O + CO2 + Indoleglycerol phosphate  (cytosol)

15. Chorismate pyruvate-lyase (amino-accepting), EC 4.1.3.27
   L-Glutamine + Chorismate => Pyruvate + L-Glutamate + H+ + Anthranilate  (cytosol)

16. Chorismate pyruvatemutase, EC 5.4.99.5
   Chorismate => Prephenate  (cytosol)

17. Prephenate hydro-lyase (decarboxylating), EC 4.2.1.51, 4.2.1.91
   H+ + Prephenate => H2O + CO2 + Phenylpyruvate  (cytosol)

18. Prephenate:NAD+ oxidoreductase(decarboxylating), EC 1.3.1.12, 1.3.1.43, 1.3.1.52
   NAD + Prephenate => NADH + CO2 + p-hydroxyphenylpyruvate  (cytosol)